Reactions with no subsystem in Bacteroides finegoldii
Subsystem of 338188.169 (emmamglass/ProbioticsAndWomensHealth), a genome-scale metabolic model of Bacteroides finegoldii. It holds 102 reactions and 183 genes.
Identifiers like shd:SUTH_02364 are KEGG genes, often of other species, which seem to stand in for this genome's matching genes.

1. tRNA containing 5-carboxymethylaminomethyl-2-thiouridine:oxygenoxidoreductase (rxn13976_c), EC 1.5.3.-
   tRNA containing cnm5s2U + H2O + O2 <-> Glyoxalate + tRNA containing 5-aminomethyl-2-thiouridine + H2O2  (cytosol)
   Genes: shd:SUTH_02364

2. S-adenosyl-L-methionine:tRNA 5-methylaminomethyl-2-thiouridinemethyltransferase (rxn14216_c), EC 2.1.1.61
   tRNA containing 5-aminomethyl-2-thiouridine + S-Adenosyl-L-methionine <-> S-Adenosyl-homocysteine + tRNA containing 5-methylaminomethyl-2-thiouridylate + H+  (cytosol)
   Genes: shd:SUTH_02364

3. Dihydrolipoamide Dehydrogenase (rxn38078_c), EC 1.8.1.4
   Dihydrolipoamide + NAD <-> Lipoamide + NADH + H+  (cytosol)
   Genes: pdl:Pyrde_0940 or awo:Awo_c01690 or bxy:BXY_23280

4. 3-Methyl-2-Oxobutanoate:Lipoamide Oxidoreductase(Decarboxylating And Acceptor-2-Methylpropanoylating) (rxn30541_c), EC 1.2.4.4
   H+ + 3-Methyl-2-oxobutanoate + Lipoamide -> S-(2-Methylpropionyl)-dihydrolipoamide + CO2  (cytosol)
   Genes: bcac:CGC64_10220 or sta:STHERM_c19760

5. 2-oxoisovalerate dehydrogenase, putative / 3-methyl-2-oxobutanoate dehydrogenase, putative / branched-chain alpha-keto acid dehydrogenase E1 alpha subunit, putative (rxn31250_c), EC 1.2.4.4
   2-Oxo-3-methylvalerate + H+ + Lipoamide <-> S-(2-Methylbutanoyl)-dihydrolipoamide + CO2  (cytosol)
   Genes: bcac:CGC64_10220 or sta:STHERM_c19760

6. Fructokinase (rxn33497_c), EC 2.7.1.1, 2.7.1.4
   ATP + D-Fructose <-> D-fructose-6-phosphate + ADP + H+  (cytosol)
   Genes: bth:BT_1757 or boa:Bovatus_03390 or bme:BMEI1779

7. Cytochrome C Oxidase (rxn33884_c), EC 1.7.2.1, 1.9.3.1
   4 Cytochrome c2+ + O2 + 4 H+ <-> 4 Cytochrome c3+ + 2 H2O  (cytosol)
   Genes: buz:AYM40_01460 or hhy:Halhy_4875 or pcaf:DSC91_005712

8. GDP-mannose:GlcA-beta-(1->2)-D-Man-alpha-(1->3)-D-Glc-beta-(1->4)-D-Glc-alpha-1-diphospho-ditrans,octacis-undecaprenol 4-beta-mannosyltransferase (rxn16582_c), EC 2.4.1.251
   GDP-mannose + D-GlcA-beta-(1->2)-D-Man-alpha-(1->3)-D-Glc-beta-(1->4)-D-Glc-alpha-1-diphospho-ditrans,octacis-undecaprenol <-> D-Man-beta-(1,4)- GlcA-beta-(1,2)-D-Man-alpha-(1,3)-D-Glc-beta-(1,4)-Glc-alpha-1-diphosphoundecaprenol + GDP  (cytosol)
   Genes: mik:FOE78_04005 or bvs:BARVI_07010 or tpaf:A3L08_02315

9. NADH:(quinone-acceptor) oxidoreductase (rxn06429_c), EC 1.6.5.2
   Vitamin K + NADH + H+ <-> Reduced Vitamin K + NAD  (cytosol)
   Genes: bbp:BBPR_1114 or bcz:BCE33L3128

10. N-Acetylmuramoyl-Ala amidohydrolase (rxn02875_c), EC 3.5.1.28
   N-Acetylmuramoyl-Ala + H2O <-> N-Acetyl-D-muramoate + L-Alanine  (cytosol)
   Genes: aap:NT05HA_0610 or bxy:BXY_07530 or bpu:BPUM_1158 or aso:SFBmNL_00249 or osp:Odosp_0802 or roc:HF520_02550 or bcac:CGC64_14175 or boa:Bovatus_01104 or btf:YBT020_26085 or boa:Bovatus_01941 or bcae:A4V03_13810 or ssr:SALIVB_1124 or bxy:BXY_13220 or asb:RATSFB_0177 or spsy:AZE41_12685 or btho:Btheta7330_03247 or bar:GBAA_0485

11. Protein biosynthesis (protein_rxn)
   0.5 L-Alanine + 0.25 L-Arginine + 0.5 L-Asparagine + 0.5 L-Aspartate + 0.05 L-Cysteine + 0.25 L-Glutamine + 0.5 L-Glutamate + 0.5 Glycine + 0.05 L-Histidine + 0.5 L-Isoleucine + 0.5 L-Leucine + 0.5 L-Lysine + 0.25 L-Methionine + 0.5 L-Phenylalanine + 0.25 L-Proline + 0.5 L-Serine + 0.5 L-Threonine + 0.05 L-Tryptophan + 0.25 L-Tyrosine + 0.5 L-Valine + H2O + 20 ATP -> Protein biosynthesis + 20 ADP + 20 Phosphate  (cytosol)

12. Biomass Reaction (biomass_GmNeg)
   0.4 Protein biosynthesis + 0.15 RNA transcription + 0.05 DNA replication + 0.05 Lipid + 0.2 Cofactor Pool + 20 H2O + 20 ATP -> Biomass + 20 ADP + 20 Phosphate  (cytosol)

13. O3-Acetyl-L-serine acetate-lyase (adding hydrogen sulfide) (rxn33241_c), EC 2.5.1.47, 2.5.1.49
   H2S2O3 + O-Acetyl-L-serine + trdrd <-> Sulfite + L-Cysteine + trdox + Acetate + H+  (cytosol)
   Genes: bxy:BXY_09990 or pfla:Pflav_073950 or bxy:BXY_14970 or bcae:A4V03_17920 or bth:BT_1923

14. Hydrogen Sulfide Nadp Oxidoreductase (rxn31408_c)
   3 H2O + NADP + H2S <-> NADPH + 5 H+ + Sulfite  (cytosol)
   Genes: rpc:RPC_0660 or pke:DLD99_04365 or obt:OPIT5_22770

15. 2-dehydro-L-idonate:NADP+ 5-oxidoreductase (rxn15833_c), EC 1.1.1.274
   2-Dehydro-D-galactonate + NADP <-> 2,5-diketo-D-gluconate + NADPH + H+  (cytosol)
   Genes: cgra:CGRAC_2073 or boa:Bovatus_00010

16. ATP:adenylylsulfate 3'-phosphotransferase (rxn03372_c), EC 2.7.1.25
   Adenylylselenate + ATP <-> 3'-Phosphoadenylylselenate + ADP + H+  (cytosol)
   Genes: aol:S58_11700 or bxy:BXY_16290 or gxl:H845_1736 or alus:STSP2_00020 or fer:FNB15_04195 or bbt:BBta_6984

17. Cyanoglycoside glucohydrolase (rxn32425_c), EC 3.2.1.21
   Cyanoglycoside + H2O <-> Cyanohydrin + D-Glucose  (cytosol)
   Genes: btho:Btheta7330_01234 or bcel:BcellWH2_02757 or boa:Bovatus_02942 or boa:Bovatus_02941 or noa:BKM31_32915 or boa:Bovatus_03146 or bis:DXK01_011185 or bth:BT_1778 or bcac:CGC64_17370 or bcac:CGC64_08345 or bth:BT_4714 or pary:A4V02_09075 or nso:NIASO_01805 or bfs:BF9343_2818 or bxy:BXY_25670 or salh:HMF8227_00894 or bis:DXK01_002960 or boa:Bovatus_03683 or ffa:FFWV33_15215

18. B-Galactosidase (rxn29965_c), EC 3.2.1.108, 3.2.1.23
   D-Glucose + Galactose -> LACT + H2O  (cytosol)
   Genes: alus:STSP2_02529 or wfu:AXE80_07945 or bxy:BXY_03840 or marf:CJ739_943 or bxy:BXY_26210 or coc:Coch_1011 or gma:AciX8_2235 or pbas:SMSP2_00788 or vbh:CMV30_06060 or tep:TepRe1_0750 or pbk:Back11_57910 or nso:NIASO_08035 or psn:Pedsa_3402 or mfu:LILAB_13730 or bxy:BXY_04110 or fmg:HYN48_03960 or bvu:BVU_1808 or bxy:BXY_37750 or vbh:CMV30_05015 or bcac:CGC64_16355 or ttf:THTE_2820 or bcac:CGC64_07470

19. sn-Glycerol-3-phosphate:D-glucose 6-phosphotransferase (rxn00617_c), EC 2.7.1.142
   D-Glucose + Glycerol-3-phosphate <-> D-glucose-6-phosphate + Glycerol  (cytosol)

20. cardiolipin synthase (periplasmic, n-C18:0) (rxn08231_c)
   2 Phosphatidylglycerol dioctadecanoyl <-> Glycerol + cardiolipin tetraoctadecanoyl  (cytosol)

21. cardiolipin hydrolase (periplasm, n-C18:0) (rxn08224_c)
   cardiolipin tetraoctadecanoyl + H2O <-> 1,2-dioctadecanoyl-sn-glycerol 3-phosphate + Phosphatidylglycerol dioctadecanoyl  (cytosol)

22. stearoyl-1-acylglycerol-3-phosphate O-acyltransferase (rxn10213_c), EC 2.3.1.51
   H+ + strcoa + 1-octadecanoyl-sn-glycerol 3-phosphate <-> CoA + 1,2-dioctadecanoyl-sn-glycerol 3-phosphate  (cytosol)

23. Lipid composition (lipid_rxn)
   0.005 Diglucosyl-1,2 dipalmitoylglycerol + 0.005 Phosphatidylglycerophosphate ditetradecanoyl + 0.005 Phosphatidylglycerophosphate dihexadecanoyl + 0.005 Phosphatidylglycerol dioctadecanoyl + 0.005 Diglucosyl-1,2 dimyristoylglycerol + 0.005 Monoglucosyl-1,2 dipalmitoylglycerol + 0.005 Monoglucosyl-1,2 dimyristoylglycerol -> Lipid  (cytosol)

24. 3'(2'),5'-BISPHOSPHATE-NUCLEOTIDASE-RXN (rxn32810_c), EC 3.1.3.7
   Adenosine 3-5-bisphosphate + H2O -> Phosphate + AMP  (cytosol)
   Genes: bxy:BXY_30690 or bcac:CGC64_10405 or kst:KSMBR1_2007

25. Pled (rxn26310_c), EC 2.7.7.65
   2 GTP <-> cdiGMP + 2 PPi + 2 H+  (cytosol)
   Genes: des:DSOUD_1479 or agi:FSB73_00420 or arac:E0W69_007880 or pek:FFJ24_001360 or pseg:D3H65_14115 or chit:FW415_19480 or metm:MSMTP_1866 or gba:J421_2715 or agi:FSB73_00360 or pcm:AY601_2202 or nko:Niako_1300 or nko:Niako_5000 or ark:D6B99_09295 or pep:AQ505_20000 or slac:SKTS_23530 or twi:Thewi_2388 or dov:DSCO28_27300 or mpur:MARPU_09760 or mfz:AOB57_012800 or sbx:CA265_01480 or tjr:TherJR_1765

26. Phosphodiesterase (Misleading) (rxn26073_c), EC 3.1.4.52
   H2O + cdiGMP <-> 5'-Phosphoguanylyl(3'->5')guanosine + H+  (cytosol)
   Genes: vcl:VCLMA_A1440

27. (FeFe)-hydrogenase (rxn35454_c), EC 1.12.7.2, 1.12.99.-
   2 H+ + 2 Reducedferredoxin <-> 2 Oxidizedferredoxin + H2  (cytosol)
   Genes: mfo:Metfor_0144 or atm:ANT_22050 or ctc:CTC_02417

28. 2-oxoglutarate synthase (rxn31312_c), EC 1.2.7.3
   CO2 + H+ + Succinyl-CoA + Reducedferredoxin <-> CoA + 2-Oxoglutarate + Oxidizedferredoxin  (cytosol)
   Genes: bxy:BXY_15340 or bxy:BXY_15370 or bth:BT_0333 or bdo:EL88_24065 or gsb:GSUB_06830 or phy:AJ81_02945 or bun:Bun01g_05360 or bxy:BXY_15350

29. rxn41598_c, EC 1.18.6.2
   40 H2O + 40 ATP + N2 + 12 Reduced-ferredoxins <-> 40 ADP + 40 Phosphate + 2 NH3 + 26 H+ + 3 H2 + 12 Oxidized-ferredoxins  (cytosol)

30. ATP:N-acetyl-D-glucosamine 1-phosphotransferase (rxn15882_c), EC 2.7.1.162
   ATP + N-Acetyl-beta-D-glucosamine <-> 2-acetamido-2-deoxy-1-O-phosphonato-alpha-D-glucopyranose + ADP + H+  (cytosol)
   Genes: pfus:ADJ77_02985 or rva:Rvan_3095

31. ATP:N-acetyl-D-hexosamine 1-phosphotransferase (rxn15880_c), EC 2.7.1.162
   N-Acetyl-D-hexosamine + ATP <-> 2-acetamido-2-deoxy-1-O-phosphonato-alpha-D-glucopyranose + ADP + H+  (cytosol)
   Genes: blm:BLLJ_1622

32. Purine-Nucleoside:Phosphate Ribosyltransferase (rxn01684_c), EC 2.4.2.1
   Purine + Ribose 1-phosphate -> Nebularine + Phosphate  (cytosol)
   Genes: bcac:CGC64_17335

33. Udp Glucose Nad 6 Oxidoreductase (rxn31394_c)
   H2O + NAD + UDP-glucose -> UDPglucuronate + NADH + 4 H+  (cytosol)
   Genes: pdi:BDI_3238 or bxy:BXY_05490 or buy:D8S85_13710

34. Alpha-D-Glucuronate:N-Acetyl-Beta-D-Galactosaminyl-(1->4)-Beta-D-Glucuronosyl-Proteoglycan 3-Beta-Glucuronosyltransferase (rxn07241_c), EC 2.4.1.226
   N-Acetyl-beta-D-galactosaminyl-(1->4)-beta-D- glucuronosylproteoglycan + UDPglucuronate <-> beta-D-Glucuronosyl-(1->3)-N-acetyl-beta-D-galactosaminyl-(1->4)- beta-D-glucuronosylproteoglycan + UDP  (cytosol)
   Genes: pmu:PM0775 or this:HZT40_01820 or this:HZT40_01845

35. UDP-N-acetyl-D-glucosamine:protein-O-beta-N-acetyl-D-glucosaminyl transferase (rxn16520_c), EC 2.4.1.255
   UDP-N-acetylglucosamine + [Protein]-L-serine <-> [Protein]-3-O-(N-acetyl-D-glucosaminyl)-L-serine + UDP  (cytosol)
   Genes: bfz:BAU07_15440 or mana:MAMMFC1_02625 or puf:UFO1_2904 or mfn:Ga0123462_2130

36. 4-(phosphonooxy)threonine:NAD oxidoreductase (rxn11663_c), EC 1.1.1.262
   NAD + 4-(Phosphonooxy)-threonine -> NADH + CO2 + 3-Amino-2-oxopropyl phosphate  (cytosol)
   Genes: bth:BT_4374

37. Glycodeoxycholate amidohydrolase (rxn03094_c), EC 3.5.1.24
   Glycodeoxycholate + H2O <-> Deoxycholate + Glycine  (cytosol)
   Genes: bsa:Bacsa_1560

38. Taurodeoxycholate amidohydrolase (rxn03095_c), EC 3.5.1.24
   Taurodeoxycholate + H2O <-> Taurine + Deoxycholate  (cytosol)
   Genes: bsa:Bacsa_1560

39. Nicotinate Nucleotide Pyrophosphate Phosphoribosyltransferase Carboxylating (rxn31437_c)
   3 Quinolinate + H+ + 5 PRPP -> 13 CO + 6 PPi + 3 Nicotinate ribonucleotide  (cytosol)
   Genes: bcae:A4V03_11675

40. [enzyme]-S-sulfanylcysteine:tRNA-uridine sulfurtransferase(ATP-hydrolysing) (rxn14132_c), EC 2.8.1.4
   tRNA uridine + C15812 + ATP <-> tRNA containing s2U + C15811 + PPi + AMP  (cytosol)
   Genes: bcac:CGC64_04315 or bxy:BXY_41660 or bcac:CGC64_06180

41. (S)-2-Acetolactate pyruvate-lyase (carboxylating) (rxn34626_c), EC 2.2.1.6
   2-Hydroxyethyl-ThPP + Pyruvate <-> TPP + (2S)-2-hydroxy-2-methyl-3-oxobutanoate  (cytosol)
   Genes: boa:Bovatus_02122 or bxy:BXY_12260

42. (S)-2-Aceto-2-hydroxybutanoate pyruvate-lyase (carboxylating) (rxn31792_c), EC 2.2.1.6
   2-Oxobutyrate + 2-Hydroxyethyl-ThPP <-> TPP + 2-Aceto-2-hydroxybutanoate  (cytosol)
   Genes: boa:Bovatus_02122 or bxy:BXY_12260

43. 2-Acetolactate pyruvate-lyase (carboxylating) (rxn33391_c), EC 2.2.1.6
   Pyruvate + 2-Hydroxyethyl-ThPP <-> TPP + ALCTT  (cytosol)
   Genes: boa:Bovatus_02122 or bxy:BXY_12260

44. GDP-mannose:D-Glc-beta-(1->4)-Glc-alpha-1-diphospho-ditrans,octacis-undecaprenol 3-alpha-mannosyltransferase (rxn16581_c), EC 2.4.1.252
   D-Glc-beta-(1->4)-Glc-alpha-1-diphospho-ditrans,octacis-undecaprenol + GDP-mannose <-> D-Man-alpha-(1->3)-D-Glc-beta-(1->4)-D-Glc-alpha-1-diphospho-ditrans,octacis-undecaprenol + GDP  (cytosol)
   Genes: mmb:Mmol_1788

45. Monocarboxylic acid amide amidohydrolase (rxn06522_c), EC 3.5.1.4
   Monocarboxylic acid amide + H2O <-> Carboxylic acid + NH3  (cytosol)
   Genes: lagg:B0E33_10030 or vei:Veis_0353

46. tRNA-guanine:queuine tRNA-ribosyltransferase (rxn06485_c), EC 2.4.2.29
   Base Q + tRNA guanine <-> tRNA queuine + Guanine  (cytosol)
   Genes: boa:Bovatus_00793 or psf:PSE_3210

47. Udp-N-Acetyl-D-Galactosamine:D-Glucuronyl-N-Acetyl-1,3-Beta-D-Galactosaminylproteoglycan Beta-1,4-N-Acetylgalactosaminyltransferase (rxn06741_c), EC 2.4.1.175
   D-Glucuronyl-N-acetyl-1,3-beta-D-galactosaminylproteoglycan + UDP-N-acetyl-D-galactosamine <-> N-Acetyl-beta-D-galactosaminyl-1,4-beta-D-glucuronyl-N-acetyl-1,3- beta-D-galactosaminylproteoglycan + UDP  (cytosol)
   Genes: pmu:PM0775 or this:HZT40_01820 or this:HZT40_01845

48. Aconitate Hydratase, Glyoxysome (rxn35518_c), EC 4.2.1.3
   Citrate <-> Isocitrate  (cytosol)
   Genes: boa:Bovatus_02116

49. glutathione-disulfide reductase (rxn34789_c), EC 1.8.1.7
   NADH + H+ + Oxidized glutathione <-> NAD + 2 GSH  (cytosol)
   Genes: llm:llmg_2331

50. Os03g0599800 protein (rxn21936_c), EC 5.4.99.30
   UDP-L-arabinofuranose <-> UDP-L-arabinose  (cytosol)
   Genes: bcac:CGC64_04375

51. Melibiose Galactohydrolase (Glc-A) (rxn34775_c)
   H2O + Melibiose <-> Galactose + ALPHA-D-GLUCOSE  (cytosol)
   Genes: bth:BT_3131 or orh:Ornrh_1411 or boa:Bovatus_02938

52. 3-O-alpha-D-glucopyranosyl-D-glucopyranose:phosphate beta-D-glucosyltransferase (rxn16783_c), EC 2.4.1.279
   beta-D-Glucose 1-phosphate + ALPHA-D-GLUCOSE -> Nigerose + Phosphate  (cytosol)
   Genes: sta:STHERM_c15320

53. 4-O-beta-D-mannopyranosyl-D-glucopyranose:phosphate alpha-D-mannosyltransferase (rxn16788_c), EC 2.4.1.281
   D-Mannose1-phosphate + ALPHA-D-GLUCOSE -> (Glc)1 (Man)1 + Phosphate  (cytosol)
   Genes: cew:EKH84_20035

54. biotin carboxylase (rxn34708_c), EC 6.3.4.14
   Holo-[carboxylase] + ATP + H2CO3 <-> Carboxybiotin-carboxyl-carrier protein + ADP + Phosphate + H+  (cytosol)
   Genes: bcac:CGC64_17625

55. dTDPglucose 4-epimerase (rxn32605_c), EC 5.1.3.2
   dTDPglucose <-> dTDP-galactose  (cytosol)
   Genes: bcac:CGC64_12125 or pmz:HMPREF0659_A5896 or bic:LMTR13_10810 or bvs:BARVI_07710 or thin:CRN91_03465

56. Se-Adenosylselenohomocysteine hydrolase (rxn03378_c), EC 3.3.1.1
   Se-Adenosylselenohomocysteine + H2O <-> Selenohomocysteine + Adenosine  (cytosol)
   Genes: bxy:BXY_19150

57. Glucose 6-Phosphate Dehydrogenase (G6P-A) (rxn35355_c), EC 1.1.1.49
   NADP + 6-O-phosphonato-alpha-D-glucopyranose <-> NADPH + H+ + 6-phospho-D-glucono-1-5-lactone  (cytosol)
   Genes: bcac:CGC64_11325

58. R05617_c (rxn31476_c)
   37 1-4-Dihydroxy-2-naphthoate + 14 Farnesylfarnesylgeraniol <-> 27 CO2 + 14 PPi + 135 H+ + 47 2dmmq7  (cytosol)
   Genes: boa:Bovatus_01956

59. Protein N6 Octanoyl Lysine Sulfur Sulfurtransferase (rxn31528_c)
   2 S + Protein N6-(octanoyl)lysine + S-Adenosyl-L-methionine <-> Protein N6-(lipoyl)lysine + L-Methionine + H+ + 5'-Deoxyadenosine  (cytosol)
   Genes: bth:BT_4192

60. Histidinol dehydrogenase (rxn28381_c), EC 1.1.1.23
   H2O + 2 NAD + L-Histidinol <-> 2 NADH + 3 H+ + L-Histidine  (cytosol)
   Genes: boa:Bovatus_00096 or tpi:TREPR_3204

61. CTP:tRNA cytidylyltransferase (rxn16221_c), EC 2.7.7.72
   tRNA with a 3' cytidine + CTP <-> tRNA with a 3' CC + PPi + H+  (cytosol)
   Genes: gfo:GFO_2283

62. ATP:tRNA adenylyltransferase (rxn16223_c), EC 2.7.7.72
   tRNA with a 3' CC + ATP <-> tRNA with a 3' CCA end + PPi + H+  (cytosol)
   Genes: gfo:GFO_2283

63. Fadh2:Nad+ Oxidoreductase (rxn08458_c), EC 1.5.1.37
   NADH + FAD + H+ <-> NAD + FADH2  (cytosol)
   Genes: psil:PMA3_18105

64. Reduced-Riboflavin:Nad+ Oxidoreductase (rxn08521_c), EC 1.5.1.30, 1.5.1.41
   NADH + 2 H+ + Riboflavin <-> Reduced riboflavin + NAD  (cytosol)
   Genes: psil:PMA3_18105

65. Alpha-Amylase, Amy3, Putative / 1,4-Alpha-D-Glucan Glucanohydrolase, Putative (rxn31228_c), EC 3.2.1.1
   Starch <-> Dextrin  (cytosol)
   Genes: bxy:BXY_34190

66. (5-L-Glutamyl)-Peptide:Se-Methylselenocysteine 5-Glutamyltransferase (rxn06817_c), EC 2.3.2.2
   Se-Methylselenocysteine + (5-L-Glutamyl)-peptide <-> 5-L-Glutamyl-Se-methylselenocysteine + Peptide  (cytosol)
   Genes: hpaz:K756_11830

67. gamma-glutamyltranspeptidase family protein (rxn31675_c), EC 2.3.2.2
   Leukotriene C4 + H2O <-> LTD4 + 2-Aminoglutaric acid  (cytosol)
   Genes: hpaz:K756_11830

68. Gamma Glutamyl Beta Aminopropiononitrile Amidohydrolase (rxn31443_c)
   2-Aminoglutaric acid + H+ + L-3-Cyanoalanine -> gamma-Glutamyl-3-aminopropiononitrile + H2O + CO2  (cytosol)
   Genes: hpaz:K756_11830

69. 4-amino-4-deoxy-alpha-L-arabinopyranosyl ditrans,octacis-undecaprenyl phosphate:KDO2-lipid A 4-amino-4-deoxy-alpha-L-arabinopyranosyltransferase (rxn16623_c), EC 2.4.2.43
   Undecaprenyl phosphate alpha-L-Ara4N + kdo2-lipid a <-> alpha-Kdo-(2->4)-alpha-Kdo-(2->6)-[4-P-L-Ara4N]-lipid A + (2Z,6Z,10Z,14Z,18Z,22Z,26Z,30Z,34E,38E)-3,7,11,15,19,23,27,31,35,39,43-undecamethyltetratetraconta-2,6,10,14,18,22,26,30,34,38,42-undecaen-1-yl phosphate  (cytosol)
   Genes: tgr:Tgr7_3093

70. UDP-glucose:ditrans,octacis-undecaprenyl-phosphate glucose phosphotransferase (rxn16485_c), EC 2.7.8.31
   (2Z,6Z,10Z,14Z,18Z,22Z,26Z,30Z,34E,38E)-3,7,11,15,19,23,27,31,35,39,43-undecamethyltetratetraconta-2,6,10,14,18,22,26,30,34,38,42-undecaen-1-yl phosphate + UDP-glucose <-> alpha-D-Glucopyranosyl-diphospho-ditrans,octacis-undecaprenol + UMP  (cytosol)
   Genes: agv:OJF2_64560

71. Undecaprenyl Phosphate-Alpha-L-Ara4N Transferase (rxn22826_c), EC 2.4.2.43
   Lipid IV(A) + Undecaprenyl phosphate alpha-L-Ara4N <-> Lipid IIA + (2Z,6Z,10Z,14Z,18Z,22Z,26Z,30Z,34E,38E)-3,7,11,15,19,23,27,31,35,39,43-undecamethyltetratetraconta-2,6,10,14,18,22,26,30,34,38,42-undecaen-1-yl phosphate  (cytosol)
   Genes: tgr:Tgr7_3093

72. Undecaprenyl Phosphate-Alpha-L-Ara4N Transferase (rxn22827_c), EC 2.4.2.43
   kdo2-lipid iva + Undecaprenyl phosphate alpha-L-Ara4N <-> 4'-alpha-L-Ara4N-alpha-KDO-(2->4)-alpha-KDO-(2->6)-lipid IVA + (2Z,6Z,10Z,14Z,18Z,22Z,26Z,30Z,34E,38E)-3,7,11,15,19,23,27,31,35,39,43-undecamethyltetratetraconta-2,6,10,14,18,22,26,30,34,38,42-undecaen-1-yl phosphate  (cytosol)
   Genes: tgr:Tgr7_3093

73. 1.3.1.10-RXN (rxn37889_c), EC 1.3.1.104, 1.3.1.39
   Acyl-[acyl-carrier protein] + NADP <-> trans-2,3-Dehydroacyl-[acyl-carrier protein] + NADPH + H+  (cytosol)
   Genes: bcac:CGC64_07250

74. Atp:L-Selenomethione S-Adenosyltransferase (rxn03264_c), EC 2.5.1.6
   H2O + ATP + Selenomethionine <-> Se-Adenosylselenomethionine + Phosphate + PPi + H+  (cytosol)
   Genes: bcae:A4V03_18450

75. rxn03282 (rxn03282_c), EC 1.1.1.1
   5beta-Cholestane-3alpha,7alpha,26-triol + NAD <-> 3alpha,7alpha-Dihydroxy-5beta-cholestan-26-al + NADH + H+  (cytosol)
   Genes: bfr:BF1290

76. RNA transcription (rna_rxn)
   0.5 CTP + 0.5 UTP + 2 ATP + 0.5 GTP + H2O -> RNA transcription + 2 ADP + 2 Phosphate + PPi  (cytosol)

77. CDP-Diacylglycerol pyrophostatase (n-C16:0) (rxn08202_c), EC 3.6.1.26
   CDP-1,2-dihexadecanoylglycerol + H2O <-> 1,2-dihexadecanoyl-sn-glycerol 3-phosphate + CMP + H+  (cytosol)

78. diacylglycerol kinase (n-C16:0) (rxn34879_c), EC 2.7.1.107
   1,2-Diacyl-sn-glycerol dihexadecanoyl + ATP <-> ADP + 1,2-dihexadecanoyl-sn-glycerol 3-phosphate  (cytosol)

79. Phospholipase A1 (phosphatidate, n-C16:0) (periplasm) (rxn09126_c), EC 3.1.1.32
   H2O + 1,2-dihexadecanoyl-sn-glycerol 3-phosphate <-> H+ + Palmitate + 2-hexadecanoyl-sn-glycerol 3-phosphate  (cytosol)

80. Lysophospholipase L2 (2-acylglycerophosphotidate, n-C16:0) (rxn08820_c), EC 3.1.1.5
   2-hexadecanoyl-sn-glycerol 3-phosphate + H2O <-> 2 H+ + Glycerol-3-phosphate + Palmitate  (cytosol)

81. Phosphatidylglycerol synthase (n-C14:0) (rxn09109_c), EC 2.7.8.5
   CDP-1,2-ditetradecanoylglycerol + Glycerol-3-phosphate <-> Phosphatidylglycerophosphate ditetradecanoyl + CMP  (cytosol)

82. glycerol-3-phosphate acyltransferase (C14:0) (rxn08547_c), EC 2.3.1.15
   Glycerol-3-phosphate + Myristoyl-ACP <-> 1-tetradecanoyl-sn-glycerol 3-phosphate + ACP  (cytosol)

83. 1-tetradecanoyl-sn-glycerol 3-phosphate O-acyltransferase (n-C14:0) (rxn08084_c), EC 2.3.1.51
   1-tetradecanoyl-sn-glycerol 3-phosphate + H+ + Myristoyl-ACP <-> 1,2-ditetradecanoyl-sn-glycerol 3-phosphate + ACP  (cytosol)

84. CDP-Diacylglycerol pyrophostatase (n-C14:0) (rxn08200_c), EC 3.6.1.26
   CDP-1,2-ditetradecanoylglycerol + H2O <-> 1,2-ditetradecanoyl-sn-glycerol 3-phosphate + CMP + H+  (cytosol)

85. diacylglycerol kinase (n-C14:0) (rxn08295_c), EC 2.7.1.107
   1,2-Diacyl-sn-glycerol ditetradecanoyl + ATP <-> ADP + 1,2-ditetradecanoyl-sn-glycerol 3-phosphate  (cytosol)

86. Phosphatidylglycerol synthase (n-C16:0) (rxn09111_c), EC 2.7.8.5
   Glycerol-3-phosphate + CDP-1,2-dihexadecanoylglycerol <-> Phosphatidylglycerophosphate dihexadecanoyl + CMP  (cytosol)

87. DNA replication (dna_rxn)
   dATP + 0.5 dCTP + TTP + 0.5 dGTP + 4 ATP + H2O -> DNA replication + 4 ADP + 4 Phosphate + PPi  (cytosol)

88. protoporphyrinogen oxidase (anaerobic) (rxn09180_c), EC 1.3.3.4
   3 Fumarate + ProtoporphyrinogenIX <-> 3 Succinate + Protoporphyrin  (cytosol)

89. protoporphyrinogen oxidase anaerobic (rxn13893_c)
   ProtoporphyrinogenIX <-> 6 H+ + Protoporphyrin  (cytosol)

90. Protoporphyrinogen oxidase (rxn32239_c), EC 1.3.3.4
   3 O2 + 6 H+ + ProtoporphyrinogenIX <-> 6 H2O + Protoporphyrin  (cytosol)

91. Sodium Pump (rxn18910_c), EC 3.6.3.9, 7.2.2.l
   2 K+ [extracellular] + 3 Na+ [extracellular] + H2O [extracellular] + ATP [cytosol] <-> 2 K+ [cytosol] + 3 Na+ [cytosol] + ADP [cytosol] + Phosphate [cytosol] + H+ [cytosol]

92. stearoyl-CoA desaturase (n-C18:0CoA -> n-C18:1CoA) (rxn09458_c)
   NADPH + O2 + 2 H+ + strcoa <-> 2 H2O + NADP + Octadecenoyl-CoA  (cytosol)

93. Fatty acid oxidation (double bond on even num. carbon), peroxisomal (rxn09468_c)
   Octadecenoyl-CoA + 8 H2O + 8 NAD + NADPH + 8 O2 + 8 CoA <-> 8 NADH + NADP + 9 Acetyl-CoA + 8 H2O2 + 8 H+  (cytosol)

94. Cofactor Pool (cofactor_rxn)
   0.005 Mn2+ + 0.005 BIOT + 0.005 PAN + 0.005 Pyridoxol + 0.005 Folate + 0.005 Nicotinamide + 0.005 ABEE + 0.005 Riboflavin + 0.005 Thiamin + 0.005 Co2+ + 0.005 Mg + 0.005 Na+ + 0.005 Ca2+ + 0.005 Fe2+ + 0.005 K+ + 0.005 Cl- + 0.005 Acetyl-CoA + 0.0005 CoA + 0.0005 FAD + 0.005 NAD + 0.005 NADH + 0.005 NADP + 0.005 NADPH + 0.005 ATP + 0.005 ADP + 0.5 Phosphate + 0.005 PPi + 0.005 GTP + 0.005 GDP -> Cofactor Pool  (cytosol)

95. B-Ketoacyl Synthetase (Palmitate, N-C16:0) (rxn05291_c)
   14 NADPH + Acetyl-CoA + 20 H+ + 7 Malonyl-CoA -> 6 H2O + 14 NADP + 8 CoA + 7 CO2 + Palmitate  (cytosol)

96. Fatty acid oxidation (double bond on even num. carbon), peroxisomal (rxn09470_c)
   Hexadecenoyl-CoA + 7 H2O + 7 NAD + NADPH + 7 O2 + 7 CoA <-> 7 NADH + NADP + 8 Acetyl-CoA + 7 H2O2 + 7 H+  (cytosol)

97. palmitoyl-UDP-glucosyltransferase (monoglucosyl) (rxn10280_c)
   UDP-glucose + 1,2-Diacyl-sn-glycerol dihexadecanoyl <-> Monoglucosyl-1,2 dipalmitoylglycerol + UDP  (cytosol)

98. palmitoyl-UDP-glucosyltransferase (diglucosyl) (rxn10271_c)
   UDP-glucose + Monoglucosyl-1,2 dipalmitoylglycerol <-> UDP + Diglucosyl-1,2 dipalmitoylglycerol  (cytosol)

99. myristoyl-UDP-glucosyltransferase (monoglucosyl) (rxn10281_c)
   UDP-glucose + 1,2-Diacyl-sn-glycerol ditetradecanoyl <-> Monoglucosyl-1,2 dimyristoylglycerol + UDP  (cytosol)

100. myristoyl-UDP-glucosyltransferase (diglucosyl) (rxn10272_c)
   UDP-glucose + Monoglucosyl-1,2 dimyristoylglycerol <-> Diglucosyl-1,2 dimyristoylglycerol + UDP  (cytosol)

101. Palmitoyl-CoA desaturase (n-C16:0CoA -> n-C16:1CoA) (rxn09459_c)
   NADPH + O2 + 2 H+ + Palmitoyl-CoA <-> 2 H2O + NADP + Hexadecenoyl-CoA  (cytosol)

102. RXN-10033 (rxn20819_c)
   NH3 + H+ + 5-Dehydroquinate -> 4 H2O + ABEE  (cytosol)